Pathway: Nucleotide metabolism - Carassius gibelio (silver crucian carp)
KEGG pathway cgib01232
Organism: Carassius gibelio (silver crucian carp) (Eukaryotes > Animals > Fishes > Cypriniformes)
Derived from the reference map by orthology, which does not show that the pathway is active here.
Class: Pathway map

Deoxyribonucleotide biosynthesis, ADP/GDP/CDP/UDP => dATP/dGTP/dCTP/dUTP (module M00053, complete in this genome):
1. ADP => dADP. dADP + Thioredoxin disulfide + H2O <=> Thioredoxin + ADP (R02017, EC 1.17.4.1). Catalysed by ribonucleoside-diphosphate reductase subunit M1: 127942045, 127986385; ribonucleoside-diphosphate reductase subunit M2: 127935085, 127938948, rrm2b (127978554), 127984438.
2. dADP <=> dATP. ATP + dADP <=> ADP + dATP (R01137, EC 2.7.4.6). Catalysed by nucleoside-diphosphate kinase: 127934901, 127938066, 127947691, nme4 (127951800), nme3 (127953604), 127955031, 127969159, nme6 (127983364), 128015587, 128025218; adenylate/nucleoside-diphosphate kinase: ak9 (127983354).
3. New starting compound: GDP => dGDP. dGDP + Thioredoxin disulfide + H2O <=> GDP + Thioredoxin (R02019, EC 1.17.4.1). Catalysed by ribonucleoside-diphosphate reductase subunit M1: 127942045, 127986385; ribonucleoside-diphosphate reductase subunit M2: 127935085, 127938948, rrm2b, 127984438.
4. dGDP <=> dGTP. ATP + dGDP <=> ADP + dGTP (R01857, EC 2.7.4.6). Catalysed by nucleoside-diphosphate kinase: 127934901, 127938066, 127947691, nme4, nme3, 127955031, 127969159, nme6, 128015587, 128025218; adenylate/nucleoside-diphosphate kinase: ak9.
5. New starting compound: CDP => dCDP. dCDP + Thioredoxin disulfide + H2O <=> Thioredoxin + CDP (R02024, EC 1.17.4.1). Catalysed by ribonucleoside-diphosphate reductase subunit M1: 127942045, 127986385; ribonucleoside-diphosphate reductase subunit M2: 127935085, 127938948, rrm2b, 127984438.
6. dCDP <=> dCTP. ATP + dCDP <=> ADP + dCTP (R02326, EC 2.7.4.6). Catalysed by nucleoside-diphosphate kinase: 127934901, 127938066, 127947691, nme4, nme3, 127955031, 127969159, nme6, 128015587, 128025218; adenylate/nucleoside-diphosphate kinase: ak9.
7. New starting compound: UDP <=> dUDP. dUDP + Thioredoxin disulfide + H2O <=> Thioredoxin + UDP (R02018, EC 1.17.4.1). Catalysed by ribonucleoside-diphosphate reductase subunit M1: 127942045, 127986385; ribonucleoside-diphosphate reductase subunit M2: 127935085, 127938948, rrm2b, 127984438.
8. dUDP <=> dUTP. ATP + dUDP <=> ADP + dUTP (R02331, EC 2.7.4.6). Catalysed by nucleoside-diphosphate kinase: 127934901, 127938066, 127947691, nme4, nme3, 127955031, 127969159, nme6, 128015587, 128025218; adenylate/nucleoside-diphosphate kinase: ak9.

Adenine ribonucleotide degradation, AMP => Urate (module M00958, complete in this genome):
1. AMP => IMP. AMP + H2O <=> IMP + Ammonia (R00181, EC 3.5.4.6). Catalysed by AMP deaminase: 127934732, ampd2a (127942710), ampd2b (127962914), ampd1 (127963609), 127977273, 127987703, ampd3a (128016502), 128018640, 128018921.
2. IMP => Inosine. IMP + H2O <=> Inosine + Orthophosphate (R01126, EC 3.1.3.5). Catalysed by 5'-nucleotidase: 127935001, 127938969, 127947279, nt5c2b (127948970), 127966730, 127969367, 127970078, nt5c1ba (127970609), 127975995, nt5c1aa (127978578), 127983727, 128015843, 128021351, nt5c2a (128026157), 128026787; 5'-nucleotidase: 127938314, 127984102.
3. From the substrate of step 1: AMP => Adenosine. AMP + H2O <=> Adenosine + Orthophosphate (R00183, EC 3.1.3.5). Catalysed by 5'-nucleotidase: 127935001, 127938969, 127947279, nt5c2b, 127966730, 127969367, 127970078, nt5c1ba, 127975995, nt5c1aa, 127983727, 128015843, 128021351, nt5c2a, 128026787; 5'-nucleotidase: 127938314, 127984102.
4. Adenosine => Inosine. Adenosine + H2O <=> Inosine + Ammonia (R01560, EC 3.5.4.4). Catalysed by adenosine deaminase: 127944228, ada (128012091); purine-nucleoside/S-methyl-5'-thioadenosine phosphorylase / adenosine deaminase: lacc1 (128019515); adenosine deaminase CECR1: 127946647, ada2b (127956784), ada2a (128014134).
5. Inosine <=> Hypoxanthine. Inosine + Orthophosphate <=> Hypoxanthine + alpha-D-Ribose 1-phosphate (R01863, EC 2.4.2.1). Catalysed by purine-nucleoside phosphorylase: 127934743, 127938409, pnp5b (127950834), 127961296, pnp4a (127968435), pnp4b (127975347), 127976995, 128017428, 128030487; purine-nucleoside/S-methyl-5'-thioadenosine phosphorylase / adenosine deaminase: lacc1.
6. Hypoxanthine => Xanthine. Hypoxanthine + NAD+ + H2O <=> Xanthine + NADH + H+ (R01768, EC 1.17.1.4). Catalysed by xanthine dehydrogenase/oxidase: 127933610, 127976496. Alternatively: Hypoxanthine + Oxygen + H2O <=> Xanthine + Hydrogen peroxide (R01769, EC 1.17.3.2). Catalysed by xanthine dehydrogenase/oxidase: 127933610, 127976496.
7. Xanthine => Urate. Xanthine + NAD+ + H2O <=> Urate + NADH + H+ (R02103, EC 1.17.1.4). Catalysed by xanthine dehydrogenase/oxidase: 127933610, 127976496. Alternatively: Xanthine + H2O + Oxygen <=> Urate + Hydrogen peroxide (R02107, EC 1.17.3.2). Catalysed by xanthine dehydrogenase/oxidase: 127933610, 127976496.

Pyrimidine deoxyribonucleotide biosynthesis, UDP => dTTP (module M00938, complete in this genome):
1. UDP <=> dUDP. Reaction R02018 (127942045, 127986385, 127935085, 127938948, rrm2b, 127984438), as in step 7 of module M00053.
2. dUDP <=> dUTP. Reaction R02331 (127934901, 127938066, 127947691, nme4, nme3, 127955031, 127969159, nme6, 128015587, 128025218, ak9), as in step 8 of module M00053.
3. dUTP => dUMP. dUTP + H2O <=> dUMP + Diphosphate (R02100, EC 3.6.1.23). Catalysed by dUTP diphosphatase: dut (127977563).
4. dUMP => dTMP. dUMP + 5,10-Methylenetetrahydrofolate <=> Dihydrofolate + dTMP (R02101, EC 2.1.1.45). Catalysed by thymidylate synthase: tyms (127961043).
5. dTMP => dTDP. ATP + dTMP <=> ADP + dTDP (R02094, EC 2.7.4.9). Catalysed by dTMP kinase: dtymk (127959796), 128015552.
6. dTDP <=> dTTP. ATP + dTDP <=> ADP + dTTP (R02093, EC 2.7.4.6). Catalysed by nucleoside-diphosphate kinase: 127934901, 127938066, 127947691, nme4, nme3, 127955031, 127969159, nme6, 128015587, 128025218; adenylate/nucleoside-diphosphate kinase: ak9.

Adenine ribonucleotide biosynthesis, IMP => ADP,ATP (module M00049, complete in this genome):
1. IMP => N6-(1,2-Dicarboxyethyl)-AMP. GTP + IMP + L-Aspartate <=> GDP + Orthophosphate + N6-(1,2-Dicarboxyethyl)-AMP (R01135, EC 6.3.4.4). Catalysed by adenylosuccinate synthase: 127933143, 127938973, 127942089, 127970744, adss1 (127976561), 127986234, 128026324.
2. N6-(1,2-Dicarboxyethyl)-AMP => AMP. N6-(1,2-Dicarboxyethyl)-AMP <=> Fumarate + AMP (R01083, EC 4.3.2.2). Catalysed by adenylosuccinate lyase: 127946227, adsl (127953555).
3. AMP <=> ADP. ATP + AMP <=> 2 ADP (R00127, EC 2.7.4.3). Catalysed by adenylate kinase: ak2 (127935720), 127951693, 127957244, ak5l (127957310), ak4 (127960128), ak7b (127976363), 127978528, 127978603, 127988727, 127989506, ak8 (128008726), 128015619, 128025844; adenylate kinase: ak6 (127958540), 128010458; adenylate/nucleoside-diphosphate kinase: ak9. Alternatively: Nucleoside triphosphate + AMP <=> NDP + ADP (R00333, EC 2.7.4.10). Catalysed by nucleoside-triphosphate--adenylate kinase: 127966313, ak3 (128021532).
4. ADP <=> ATP. ATP + NDP <=> ADP + Nucleoside triphosphate (R00331, EC 2.7.4.6). Catalysed by nucleoside-diphosphate kinase: 127934901, 127938066, 127947691, nme4, nme3, 127955031, 127969159, nme6, 128015587, 128025218; adenylate/nucleoside-diphosphate kinase: ak9.

Guanine ribonucleotide biosynthesis, IMP => GDP,GTP (module M00050, complete in this genome):
1. IMP => Xanthosine 5'-phosphate. IMP + NAD+ + H2O <=> Xanthosine 5'-phosphate + NADH + H+ (R01130, EC 1.1.1.205). Catalysed by IMP dehydrogenase: 127933785, 127956742, impdh2 (127963461), 127974377, impdh1a (127977010), 128018581.
2. Xanthosine 5'-phosphate => GMP. ATP + Xanthosine 5'-phosphate + Ammonia <=> AMP + Diphosphate + GMP (R01230, EC 6.3.5.2). Catalysed by GMP synthase (glutamine-hydrolysing): 127934355, gmps (127977728). Alternatively: ATP + Xanthosine 5'-phosphate + L-Glutamine + H2O <=> AMP + Diphosphate + GMP + L-Glutamate (R01231, EC 6.3.5.2). Catalysed by GMP synthase (glutamine-hydrolysing): 127934355, gmps.
3. GMP <=> GDP. ATP + GMP <=> ADP + GDP (R00332, EC 2.7.4.8). Catalysed by guanylate kinase: guk1a (127950902), guk1b (127963049), 128018802, 128024948.
4. GDP <=> GTP. ATP + GDP <=> ADP + GTP (R00330, EC 2.7.4.6). Catalysed by nucleoside-diphosphate kinase: 127934901, 127938066, 127947691, nme4, nme3, 127955031, 127969159, nme6, 128015587, 128025218; adenylate/nucleoside-diphosphate kinase: ak9.

Pyrimidine ribonucleotide biosynthesis, UMP => UDP/UTP,CDP/CTP (module M00052, complete in this genome):
1. UMP <=> UDP. ATP + UMP <=> ADP + UDP (R00158, EC 2.7.4.14). Catalysed by UMP-CMP kinase: cmpk1 (127951582), 128025432; UMP-CMP kinase 2, mitochondrial: 127933326, 127976379.
2. UDP <=> UTP. ATP + UDP <=> ADP + UTP (R00156, EC 2.7.4.6). Catalysed by nucleoside-diphosphate kinase: 127934901, 127938066, 127947691, nme4, nme3, 127955031, 127969159, nme6, 128015587, 128025218; adenylate/nucleoside-diphosphate kinase: ak9.
3. UTP => CTP. ATP + UTP + Ammonia <=> ADP + Orthophosphate + CTP (R00571, EC 6.3.4.2). Catalysed by CTP synthase: 127935790, 127974398, 127979272, 128030515. Alternatively: ATP + UTP + L-Glutamine + H2O <=> ADP + Orthophosphate + CTP + L-Glutamate (R00573, EC 6.3.4.2). Catalysed by CTP synthase: 127935790, 127974398, 127979272, 128030515.
4. CTP <=> CDP. ATP + CDP <=> ADP + CTP (R00570, EC 2.7.4.6). Catalysed by nucleoside-diphosphate kinase: 127934901, 127938066, 127947691, nme4, nme3, 127955031, 127969159, nme6, 128015587, 128025218; adenylate/nucleoside-diphosphate kinase: ak9.

Guanine ribonucleotide degradation, GMP => Urate (module M00959, complete in this genome):
1. GMP => Guanosine. GMP + H2O <=> Guanosine + Orthophosphate (R01227, EC 3.1.3.5). Catalysed by 5'-nucleotidase: 127935001, 127938969, 127947279, nt5c2b, 127966730, 127969367, 127970078, nt5c1ba, 127975995, nt5c1aa, 127983727, 128015843, 128021351, nt5c2a, 128026787; 5'-nucleotidase: 127938314, 127984102.
2. Guanosine <=> Guanine. Guanosine + Orthophosphate <=> Guanine + alpha-D-Ribose 1-phosphate (R02147, EC 2.4.2.1). Catalysed by purine-nucleoside phosphorylase: 127934743, 127938409, pnp5b, 127961296, pnp4a, pnp4b, 127976995, 128017428, 128030487; purine-nucleoside/S-methyl-5'-thioadenosine phosphorylase / adenosine deaminase: lacc1.
3. Guanine => Xanthine. Guanine + H2O <=> Xanthine + Ammonia (R01676, EC 3.5.4.3). Catalysed by guanine deaminase: gda (127957292), 128010658.
4. Xanthine => Urate. Reaction R02103 (127933610, 127976496), as in step 7 of module M00958. Alternatively: Reaction R02107 (127933610, 127976496), as in step 7 of module M00958.

Further reactions:
* ADP => AMP. ADP + H2O <=> AMP + Orthophosphate (R00122, EC 3.6.1.5). Catalysed by apyrase: 127959509, 127969316, 127975029, 128015796, 128025370, 128030945.
* Adenine <=> AMP. AMP + Diphosphate <=> Adenine + 5-Phospho-alpha-D-ribose 1-diphosphate (R00190, EC 2.4.2.7). Catalysed by adenine phosphoribosyltransferase: aprt (127962202), 128016590.
* Hypoxanthine => IMP. IMP + Diphosphate <=> Hypoxanthine + 5-Phospho-alpha-D-ribose 1-diphosphate (R01132, EC 2.4.2.8). Catalysed by hypoxanthine phosphoribosyltransferase: hprt1l (127947154), 127971323, 128013716, 128027262.
* GDP => GMP. GDP + H2O <=> GMP + Orthophosphate (R00328, EC 3.6.1.5, 3.6.1.6). Catalysed by apyrase: 127959509, 127969316, 127975029, 128015796, 128025370, 128030945; ectonucleoside triphosphate diphosphohydrolase 5/6: entpd6 (127975885), 127976699, 128031503, 128031660; soluble calcium-activated nucleotidase 1: 127934345, 127944612, cant1a (127953150), cant1b (127967899), 128021948; ectonucleoside triphosphate diphosphohydrolase 4: entpd4 (127962841), 128018235.
* GMP => IMP. IMP + Ammonia + NADP+ <=> GMP + NADPH + H+ (R01134, EC 1.7.1.7). Catalysed by GMP reductase: gmpr2 (127961541), gmpr (127978580), 128017131.
* Deoxyguanosine => dGMP. ATP + Deoxyguanosine <=> ADP + dGMP (R01967, EC 2.7.1.113). Catalysed by deoxycitidine/deoxyadenosine/deoxyguanosine kinase: 127941400, 127941402, 127985390, dck (127985472); deoxyguanosine kinase: dguok (127957228).
* dGMP => Deoxyguanosine. dGMP + H2O <=> Deoxyguanosine + Orthophosphate (R01968, EC 3.1.3.5, 3.1.3.89). Catalysed by 5'-nucleotidase: 127935001, 127938969, 127947279, nt5c2b, 127966730, 127969367, 127970078, nt5c1ba, 127975995, nt5c1aa, 127983727, 128015843, 128021351, nt5c2a, 128026787; 5'-deoxynucleotidase: 127938245, hddc2 (127984254); 5'-nucleotidase: 127938314, 127984102.
* Deoxyguanosine <=> Guanine. Deoxyguanosine + Orthophosphate <=> Guanine + 2-Deoxy-D-ribose 1-phosphate (R01969, EC 2.4.2.1). Catalysed by purine-nucleoside phosphorylase: 127934743, 127938409, pnp5b, 127961296, pnp4a, pnp4b, 127976995, 128017428, 128030487.
* Guanine => GMP. GMP + Diphosphate <=> Guanine + 5-Phospho-alpha-D-ribose 1-diphosphate (R01229, EC 2.4.2.8). Catalysed by hypoxanthine phosphoribosyltransferase: hprt1l, 127971323, 128013716, 128027262.
* dGMP <=> dGDP. ATP + dGMP <=> ADP + dGDP (R02090, EC 2.7.4.8). Catalysed by guanylate kinase: guk1a, guk1b, 128018802, 128024948.
* CDP => CMP. CDP + H2O <=> CMP + Orthophosphate (R00514, EC 3.6.1.5). Catalysed by apyrase: 127959509, 127969316, 127975029, 128015796, 128025370, 128030945.
* UMP => Uridine. UMP + H2O <=> Uridine + Orthophosphate (R00963, EC 3.1.3.5). Catalysed by 5'-nucleotidase: 127935001, 127938969, 127947279, nt5c2b, 127966730, 127969367, 127970078, nt5c1ba, 127975995, nt5c1aa, 127983727, 128015843, 128021351, nt5c2a, 128026787; 5'-nucleotidase: 127938314, 127984102.
* Uridine => UMP. ATP + Uridine <=> ADP + UMP (R00964, EC 2.7.1.48). Catalysed by uridine kinase: 127938735, uck1 (127941282), 127944566, uck2b (127951037), uckl1a (127962912), 127963454, si:ch211-243j20.2 (127984406), 128012190, 128018742, 128025508.
* Uridine => UMP. GTP + Uridine <=> GDP + UMP (R00968, EC 2.7.1.48). Catalysed by uridine kinase: 127938735, uck1, 127944566, uck2b, uckl1a, 127963454, si:ch211-243j20.2, 128012190, 128018742, 128025508.
* Uridine <=> Uracil. Uridine + Orthophosphate <=> Uracil + alpha-D-Ribose 1-phosphate (R01876, EC 2.4.2.3). Catalysed by uridine phosphorylase: 127970588, 127970800, upp1 (127975060), upp2 (128020215), 128031217.
* CMP => Cytidine. CMP + H2O <=> Cytidine + Orthophosphate (R00511, EC 3.1.3.5, 3.1.3.91). Catalysed by 5'-nucleotidase: 127935001, 127938969, 127947279, nt5c2b, 127966730, 127969367, 127970078, nt5c1ba, 127975995, nt5c1aa, 127983727, 128015843, 128021351, nt5c2a, 128026787; 5'-nucleotidase: 127938314, 127984102; 7-methylguanosine nucleotidase: 127974548, 127979212, 128030066.
* Cytidine => CMP. ATP + Cytidine <=> ADP + CMP (R00513, EC 2.7.1.48). Catalysed by uridine kinase: 127938735, uck1, 127944566, uck2b, uckl1a, 127963454, si:ch211-243j20.2, 128012190, 128018742, 128025508.
* CMP <=> CDP. ATP + CMP <=> ADP + CDP (R00512, EC 2.7.4.14). Catalysed by UMP-CMP kinase: cmpk1, 128025432; UMP-CMP kinase 2, mitochondrial: 127933326, 127976379.
* Cytidine => CMP. GTP + Cytidine <=> GDP + CMP (R00517, EC 2.7.1.48). Catalysed by uridine kinase: 127938735, uck1, 127944566, uck2b, uckl1a, 127963454, si:ch211-243j20.2, 128012190, 128018742, 128025508.
* Cytidine => Uridine. Cytidine + H2O <=> Uridine + Ammonia (R01878, EC 3.5.4.5). Catalysed by cytidine deaminase: 127935181, 127944613, cdaa (128011210), 128017210, cdab (128022602).
* dCTP => dCMP. dCTP + H2O <=> dCMP + Diphosphate (R01668, EC 3.6.1.12). Catalysed by dCTP diphosphatase: dctpp1 (127948809).
* dCMP => dUMP. dCMP + H2O <=> dUMP + Ammonia (R01663, EC 3.5.4.12). Catalysed by dCMP deaminase: dctd (127948793).
* dUMP => dUDP. ATP + dUMP <=> ADP + dUDP (R02098, EC 2.7.4.9). Catalysed by dTMP kinase: dtymk, 128015552.
* dUMP => Deoxyuridine. dUMP + H2O <=> Deoxyuridine + Orthophosphate (R02102, EC 3.1.3.5, 3.1.3.89). Catalysed by 5'-nucleotidase: 127935001, 127938969, 127947279, nt5c2b, 127966730, 127969367, 127970078, nt5c1ba, 127975995, nt5c1aa, 127983727, 128015843, 128021351, nt5c2a, 128026787; 5'-deoxynucleotidase: 127938245, hddc2; 5'-nucleotidase: 127938314, 127984102.
* Deoxyuridine => dUMP. ATP + Deoxyuridine <=> ADP + dUMP (R02099, EC 2.7.1.21). Catalysed by thymidine kinase: 127961697, 127968566, 128016710, 128021945.
* dCMP => Deoxycytidine. dCMP + H2O <=> Deoxycytidine + Orthophosphate (R01664, EC 3.1.3.5, 3.1.3.89). Catalysed by 5'-nucleotidase: 127935001, 127938969, 127947279, nt5c2b, 127966730, 127969367, 127970078, nt5c1ba, 127975995, nt5c1aa, 127983727, 128015843, 128021351, nt5c2a, 128026787; 5'-deoxynucleotidase: 127938245, hddc2; 5'-nucleotidase: 127938314, 127984102.
* Deoxycytidine => dCMP. ATP + Deoxycytidine <=> ADP + dCMP (R01666, EC 2.7.1.74). Catalysed by deoxycitidine/deoxyadenosine/deoxyguanosine kinase: 127941400, 127941402, 127985390, dck.
* dCMP <=> dCDP. ATP + dCMP <=> ADP + dCDP (R01665, EC 2.7.4.14). Catalysed by UMP-CMP kinase: cmpk1, 128025432; UMP-CMP kinase 2, mitochondrial: 127933326, 127976379.
* Deoxycytidine => Deoxyuridine. Deoxycytidine + H2O <=> Deoxyuridine + Ammonia (R02485, EC 3.5.4.5). Catalysed by cytidine deaminase: 127935181, 127944613, cdaa, 128017210, cdab.
* dTMP => Thymidine. dTMP + H2O <=> Thymidine + Orthophosphate (R01569, EC 3.1.3.5, 3.1.3.89). Catalysed by 5'-nucleotidase: 127935001, 127938969, 127947279, nt5c2b, 127966730, 127969367, 127970078, nt5c1ba, 127975995, nt5c1aa, 127983727, 128015843, 128021351, nt5c2a, 128026787; 5'-deoxynucleotidase: 127938245, hddc2; 5'-nucleotidase: 127938314, 127984102.
* Thymidine => dTMP. ATP + Thymidine <=> ADP + dTMP (R01567, EC 2.7.1.21). Catalysed by thymidine kinase: 127961697, 127968566, 128016710, 128021945.
* Thymidine <=> Thymine. Thymidine + Orthophosphate <=> Thymine + 2-Deoxy-D-ribose 1-phosphate (R01570, EC 2.4.2.4). Catalysed by thymidine phosphorylase: tymp (127956340), 127977007.
* dTDP => dTMP. dTDP + H2O <=> dTMP + Orthophosphate (R02092, EC 3.6.1.5). Catalysed by apyrase: 127959509, 127969316, 127975029, 128015796, 128025370, 128030945.
* dTTP => dTDP. dTTP + H2O <=> dTDP + Orthophosphate (R02095, EC 3.6.1.5). Catalysed by apyrase: 127959509, 127969316, 127975029, 128015796, 128025370, 128030945.
* dTTP => dTMP. dTTP + H2O <=> dTMP + Diphosphate (R11323, EC 3.6.1.9, 3.6.1.-). Catalysed by ectonucleotide pyrophosphatase/phosphodiesterase family member 1/3: 127935106, 127938415, 127984449; putative bifunctional nucleoside triphosphate pyrophosphatase / methyltransferase: asmtl (127965561).
* Adenosine <=> AMP. ATP + Adenosine <=> ADP + AMP (R00185, EC 2.7.1.20). Catalysed by adenosine kinase: 127968820, adka (127970315), 128025540, 128026211.
* Adenosine <=> Adenine. Adenosine + Orthophosphate <=> Adenine + alpha-D-Ribose 1-phosphate (R01561, EC 2.4.2.1). Catalysed by purine-nucleoside phosphorylase: 127934743, 127938409, pnp5b, 127961296, pnp4a, pnp4b, 127976995, 128017428, 128030487; purine-nucleoside/S-methyl-5'-thioadenosine phosphorylase / adenosine deaminase: lacc1.
* Xanthine => Xanthosine 5'-phosphate. Xanthosine 5'-phosphate + Diphosphate <=> Xanthine + 5-Phospho-alpha-D-ribose 1-diphosphate (R02142, EC 2.4.2.8). Catalysed by hypoxanthine phosphoribosyltransferase: hprt1l, 127971323, 128013716, 128027262.
* Xanthosine 5'-phosphate => Xanthosine. Xanthosine 5'-phosphate + H2O <=> Xanthosine + Orthophosphate (R02719, EC 3.1.3.5). Catalysed by 5'-nucleotidase: 127935001, 127938969, 127947279, nt5c2b, 127966730, 127969367, 127970078, nt5c1ba, 127975995, nt5c1aa, 127983727, 128015843, 128021351, nt5c2a, 128026787; 5'-nucleotidase: 127938314, 127984102.
* Xanthosine <=> Xanthine. Xanthosine + Orthophosphate <=> Xanthine + alpha-D-Ribose 1-phosphate (R02297, EC 2.4.2.1). Catalysed by purine-nucleoside phosphorylase: 127934743, 127938409, pnp5b, 127961296, pnp4a, pnp4b, 127976995, 128017428, 128030487.
* ATP => ADP. ATP + H2O <=> ADP + Orthophosphate (R00086, EC 3.6.1.15, 3.6.1.5, 3.6.1.-). Catalysed by adenosinetriphosphatase: 127957699, entpd2a.2 (127957700), entpd2b (127986458), 128008865; apyrase: 127959509, 127969316, 127975029, 128015796, 128025370, 128030945; nucleoside-triphosphatase: ntpcr (127970299).
* ATP => AMP. ATP + H2O <=> AMP + Diphosphate (R00087, EC 3.6.1.9). Catalysed by ectonucleotide pyrophosphatase/phosphodiesterase family member 1/3: 127935106, 127938415, 127984449.
* GTP => GDP. GTP + H2O <=> GDP + Orthophosphate (R00335, EC 3.6.1.5). Catalysed by apyrase: 127959509, 127969316, 127975029, 128015796, 128025370, 128030945.
* GTP => GMP. GTP + H2O <=> GMP + Diphosphate (R00426, EC 3.6.1.9). Catalysed by ectonucleotide pyrophosphatase/phosphodiesterase family member 1/3: 127935106, 127938415, 127984449.
* UTP => UDP. UTP + H2O <=> UDP + Orthophosphate (R00159, EC 3.6.1.5). Catalysed by apyrase: 127959509, 127969316, 127975029, 128015796, 128025370, 128030945.
* UTP => UMP. UTP + H2O <=> UMP + Diphosphate (R00662, EC 3.6.1.9, 3.6.1.-). Catalysed by ectonucleotide pyrophosphatase/phosphodiesterase family member 1/3: 127935106, 127938415, 127984449; putative bifunctional nucleoside triphosphate pyrophosphatase / methyltransferase: asmtl.
* CTP => CMP. CTP + H2O <=> CMP + Diphosphate (R00515, EC 3.6.1.9, 3.6.1.-). Catalysed by ectonucleotide pyrophosphatase/phosphodiesterase family member 1/3: 127935106, 127938415, 127984449; putative bifunctional nucleoside triphosphate pyrophosphatase / methyltransferase: asmtl.
* CTP => CDP. CTP + H2O <=> CDP + Orthophosphate (R00569, EC 3.6.1.5). Catalysed by apyrase: 127959509, 127969316, 127975029, 128015796, 128025370, 128030945.
* XTP => Xanthosine 5'-phosphate. XTP + H2O <=> Xanthosine 5'-phosphate + Diphosphate (R02720, EC 3.6.1.66). Catalysed by XTP/dITP diphosphohydrolase: 127938939, 127983928.
* dIDP <=> dITP. ATP + dIDP <=> ADP + dITP (R03530, EC 2.7.4.6). Catalysed by nucleoside-diphosphate kinase: 127934901, 127938066, 127947691, nme4, nme3, 127955031, 127969159, nme6, 128015587, 128025218; adenylate/nucleoside-diphosphate kinase: ak9.
* dITP => 2'-Deoxyinosine 5'-phosphate. dITP + H2O <=> 2'-Deoxyinosine 5'-phosphate + Diphosphate (R03531, EC 3.6.1.66). Catalysed by XTP/dITP diphosphohydrolase: 127938939, 127983928.
* 2'-Deoxyinosine 5'-phosphate => Deoxyinosine. 2'-Deoxyinosine 5'-phosphate + H2O <=> Deoxyinosine + Orthophosphate (R12958, EC 3.1.3.5, 3.1.3.89). Catalysed by 5'-nucleotidase: 127935001, 127938969, 127947279, nt5c2b, 127966730, 127969367, 127970078, nt5c1ba, 127975995, nt5c1aa, 127983727, 128015843, 128021351, nt5c2a, 128026787; 5'-deoxynucleotidase: 127938245, hddc2; 5'-nucleotidase: 127938314, 127984102.
* Deoxyinosine <=> Hypoxanthine. Deoxyinosine + Orthophosphate <=> Hypoxanthine + 2-Deoxy-D-ribose 1-phosphate (R02748, EC 2.4.2.1). Catalysed by purine-nucleoside phosphorylase: 127934743, 127938409, pnp5b, 127961296, pnp4a, pnp4b, 127976995, 128017428, 128030487.
* dIDP => 2'-Deoxyinosine 5'-phosphate. dIDP + H2O <=> 2'-Deoxyinosine 5'-phosphate + Orthophosphate (R10235, EC 3.6.1.64). Catalysed by U8 snoRNA-decapping enzyme: 127944396, 128011039.
* ITP => IDP. ITP + H2O <=> IDP + Orthophosphate (R00719, EC 3.6.1.5). Catalysed by apyrase: 127959509, 127969316, 127975029, 128015796, 128025370, 128030945.
* IDP <=> ITP. ATP + IDP <=> ADP + ITP (R00722, EC 2.7.4.6). Catalysed by nucleoside-diphosphate kinase: 127934901, 127938066, 127947691, nme4, nme3, 127955031, 127969159, nme6, 128015587, 128025218; adenylate/nucleoside-diphosphate kinase: ak9.
* IDP => IMP. IDP + H2O <=> IMP + Orthophosphate (R00961, EC 3.6.1.5, 3.6.1.6, 3.6.1.64). Catalysed by apyrase: 127959509, 127969316, 127975029, 128015796, 128025370, 128030945; ectonucleoside triphosphate diphosphohydrolase 5/6: entpd6, 127976699, 128031503, 128031660; soluble calcium-activated nucleotidase 1: 127934345, 127944612, cant1a, cant1b, 128021948; ectonucleoside triphosphate diphosphohydrolase 4: entpd4, 128018235; U8 snoRNA-decapping enzyme: 127944396, 128011039.
* dAMP <=> dADP. ATP + dAMP <=> ADP + dADP (R01547, EC 2.7.4.3). Catalysed by adenylate kinase: ak2, 127951693, 127957244, ak5l, ak4, ak7b, 127978528, 127978603, 127988727, 127989506, ak8, 128015619, 128025844; adenylate kinase: ak6, 128010458; adenylate/nucleoside-diphosphate kinase: ak9.
* dAMP => Deoxyadenosine. dAMP + H2O <=> Deoxyadenosine + Orthophosphate (R02088, EC 3.1.3.5, 3.1.3.89). Catalysed by 5'-nucleotidase: 127935001, 127938969, 127947279, nt5c2b, 127966730, 127969367, 127970078, nt5c1ba, 127975995, nt5c1aa, 127983727, 128015843, 128021351, nt5c2a, 128026787; 5'-deoxynucleotidase: 127938245, hddc2; 5'-nucleotidase: 127938314, 127984102.
* Deoxyadenosine => dAMP. ATP + Deoxyadenosine <=> ADP + dAMP (R02089, EC 2.7.1.76). Catalysed by deoxycitidine/deoxyadenosine/deoxyguanosine kinase: 127941400, 127941402, 127985390, dck.
* Deoxyadenosine => Deoxyinosine. Deoxyadenosine + H2O <=> Deoxyinosine + Ammonia (R02556, EC 3.5.4.4). Catalysed by adenosine deaminase: 127944228, ada; adenosine deaminase CECR1: 127946647, ada2b, ada2a.
* Deoxyadenosine <=> Adenine. Deoxyadenosine + Orthophosphate <=> Adenine + 2-Deoxy-D-ribose 1-phosphate (R02557, EC 2.4.2.1). Catalysed by purine-nucleoside phosphorylase: 127934743, 127938409, pnp5b, 127961296, pnp4a, pnp4b, 127976995, 128017428, 128030487.

Modules complete in this genome:
* Adenine ribonucleotide biosynthesis, IMP => ADP,ATP (M00049)
* Guanine ribonucleotide biosynthesis, IMP => GDP,GTP (M00050)
* Pyrimidine ribonucleotide biosynthesis, UMP => UDP/UTP,CDP/CTP (M00052)
* Deoxyribonucleotide biosynthesis, ADP/GDP/CDP/UDP => dATP/dGTP/dCTP/dUTP (M00053)
* Pyrimidine deoxyribonucleotide biosynthesis, UDP => dTTP (M00938)
* Guanine ribonucleotide degradation, GMP => Urate (M00959)
* Adenine ribonucleotide degradation, AMP => Urate (M00958)
